pyruvate decarboxylation to acetyl CoA in an organism or community that the file does not name
Subsystem of 180_genome (pavan-kumar-s/community_modelling), a genome-scale metabolic model of an organism or community that the file does not name. It holds 11 reactions and 6 genes.

- Pyruvate + NAD + CoA => CO2 + NADH + Acetyl-CoA in the cytosol. pyruvate:NAD+ 2-oxidoreductase (CoA-acetylating) (EC 1.8.1.4, 1.6.4.3), encoded by (NODE_2_61797_60853 and NODE_2_60617_59652) or NODE_2_58036_56651 or NODE_2_59350_58043. KEGG R00209; MetaNetX MNXR102425.
- Acetyl-CoA + Dihydrolipoamide <=> CoA + S-Acetyldihydrolipoamide in the cytosol. acetyl-CoA:enzyme N6-(dihydrolipoyl)lysine S-acetyltransferase (EC 2.3.1.12), encoded by NODE_2_59350_58043. MetaNetX MNXR102430.
- 2-Hydroxyethyl-ThPP + Lipoamide <=> TPP + S-Acetyldihydrolipoamide in the cytosol. 2-(alpha-Hydroxyethyl)thiamine diphosphate:lipoamide (EC 1.2.4.1), encoded by NODE_2_61797_60853 and NODE_2_60617_59652.
- H+ + Pyruvate + TPP => CO2 + 2-Hydroxyethyl-ThPP in the cytosol. pyruvate:thiamin diphosphate acetaldehydetransferase (decarboxylating) (EC 2.2.1.6, 4.1.3.18), encoded by (NODE_1_1509617_1507902 or NODE_1_549108_547549 or NODE_2_61797_60853) and NODE_2_60617_59652. KEGG R00014; MetaNetX MNXR102428.
- NAD + Glycine + Tetrahydrofolate => CO2 + NH3 + NADH + 5-10-Methylenetetrahydrofolate in the cytosol. glycine synthase (EC 1.8.1.4, 1.6.4.3), encoded by NODE_2_58036_56651. KEGG R01221; MetaNetX MNXR100330.
- NAD + Dihydrolipoamide <=> H+ + NADH + Lipoamide in the cytosol. Dihydrolipoamide:NAD+ oxidoreductase (EC 1.8.1.4, 1.6.4.3), encoded by NODE_2_58036_56651. KEGG R01698; MetaNetX MNXR100066.
- H+ + Pyruvate + Lipoamide => CO2 + S-Acetyldihydrolipoamide in the cytosol. pyruvate:[dihydrolipoyllysine-residue acetyltransferase]-lipoyllysine 2-oxidoreductase (decarboxylating, acceptor-acetylating) (EC 1.2.4.1), encoded by NODE_2_61797_60853 and NODE_2_60617_59652.
- H+ + NAD + CoA + 2-Oxoadipate => CO2 + NADH + Glutaryl-CoA in the cytosol. 2-oxoadipate dehydrogenase complex (EC 1.8.1.4, 1.6.4.3), encoded by NODE_2_58036_56651. KEGG R01933; MetaNetX MNXR94818.
- NAD + Dihydrolipolprotein <=> H+ + NADH + Lipoylprotein in the cytosol. dihydrolipoylprotein:NAD+ oxidoreductase (EC 1.8.1.4, 1.6.4.3), encoded by NODE_2_58036_56651. KEGG R03815; MetaNetX MNXR100069.
- NAD + 2-Oxoglutarate + CoA => CO2 + NADH + Succinyl-CoA in the cytosol. 2-Oxoglutarate dehydrogenase complex (EC 1.8.1.4, 1.6.4.3), encoded by NODE_2_58036_56651. KEGG R08549; MetaNetX MNXR95655.
- NAD + Dihydrolipoamide-E <=> H+ + NADH + Enzyme N6-(lipoyl)lysine in the cytosol. enzyme N6-(dihydrolipoyl)lysine:NAD+ oxidoreductase (EC 1.8.1.4, 1.6.4.3), encoded by NODE_2_58036_56651.

Genes: NODE_1_1509617_1507902, NODE_1_549108_547549, NODE_2_61797_60853, NODE_2_60617_59652, NODE_2_58036_56651, NODE_2_59350_58043